Path2Models BMID000000141142: Glycerophospholipid metabolism
Organism: Corallococcus coralloides (strain ATCC 25202 / DSM 2259 / NBRC 100086 / M2)
18 reactions and 25 genes.
The model assigns no subsystems; reactions are grouped by the KEGG pathway of their KEGG reaction, so a group may be only a fragment of its pathway. Arrows are two-way because the pipeline did not curate directions.

1. CDP-diacylglycerol:L-serine 3-phosphatidyltransferase (MNXR58187_i), EC 2.7.8.8
   H(+) + CMP + 3-sn-phosphatidyl-L-serine ⇌ a CDP-diacylglycerol + L-serine  (intracellular)
   Genes: COCOR_01339 or COCOR_05165

2. CTP:phosphatidate cytidyltransferase (MNXR5890_i), EC 2.7.7.41
   H(+) + diphosphate(3-) + a CDP-diacylglycerol ⇌ H(+) + a 1,2-diacylglycerol-3-phosphate + CTP(3-)  (intracellular)
   Genes: COCOR_05534

3. acyl-CoA:1-acyl-sn-glycerol-3-phosphate 2-O-acyltransferase (MNXR7806_i), EC 2.3.1.51
   a 1,2-diacylglycerol-3-phosphate + CoA ⇌ 1-acyl-sn-glycerol 3-phosphate + acyl-CoA  (intracellular)
   Genes: COCOR_02898 or COCOR_03074 or COCOR_03963 or COCOR_06071 or COCOR_06552

4. acyl-CoA:sn-glycerol-3-phosphate 1-O-acyltransferase (MNXR6027_i), EC 2.3.1.15
   CoA + 1-acyl-sn-glycerol 3-phosphate ⇌ acyl-CoA + sn-glycerol 3-phosphate(2-)  (intracellular)
   Genes: COCOR_01357 or COCOR_02623 or COCOR_03032 or COCOR_05546

5. sn-Glycero-3-phosphoethanolamine glycerophosphohydrolase (MNXR2803_i), EC 3.1.4.2, 3.1.4.46
   H2O + sn-glycero-3-phosphoethanolamine zwitterion ⇌ H(+) + ethanolamine + sn-glycerol 3-phosphate(2-)  (intracellular)
   Genes: COCOR_00894 or COCOR_05453 or COCOR_06320

6. ethanolamine ammonia-lyase (acetaldehyde-forming) (MNXR1921_i), EC 4.3.1.7
   NH4(+) + acetaldehyde ⇌ ethanolamine  (intracellular)
   Genes: COCOR_05283

7. L-1-phosphatidylethanolamine:L-serine phosphatidyltransferase (MNXR57369_i), EC 2.7.8.29
   ethanolamine + 3-sn-phosphatidyl-L-serine ⇌ sn-glycero-3-phosphoethanolamine zwitterion + L-serine  (intracellular)
   Genes: COCOR_04280

8. Phsophatidyl-L-serine carboxy-lyase (MNXR56304_i), EC 4.1.1.65
   H(+) + 3-sn-phosphatidyl-L-serine ⇌ CO(2) + sn-glycero-3-phosphoethanolamine zwitterion  (intracellular)
   Genes: COCOR_04280

9. sn-Glycerol-3-phosphate:NAD+ 2-oxidoreductase (MNXR2438_i), EC 1.1.1.261, 1.1.1.8, 1.1.1.94
   H(+) + NADH(2-) + glycerone phosphate ⇌ sn-glycerol 3-phosphate(2-) + NAD(+)  (intracellular)
   Genes: COCOR_01244

10. sn-Glycerol-3-phosphate:NADP+ 2-oxidoreductase (MNXR2439_i), EC 1.1.1.261, 1.1.1.94
   H(+) + NADPH + glycerone phosphate ⇌ NADP(+) + sn-glycerol 3-phosphate(2-)  (intracellular)
   Genes: COCOR_01244

11. sn-Glycerol-3-phosphate:(acceptor) 2-oxidoreductase (MNXR55514_i), EC 1.1.5.3, 1.1.99.5
   H(+) + sn-glycerol 3-phosphate(2-) + FAD ⇌ H(+) + FADH2 + glycerone phosphate  (intracellular)
   Genes: COCOR_00125

12. sn-Glycero-3-phosphocholine glycerophosphohydrolase (MNXR2802_i), EC 3.1.4.2, 3.1.4.46
   H2O + L-alpha-glycerophosphocholine ⇌ H(+) + sn-glycerol 3-phosphate(2-) + choline  (intracellular)
   Genes: COCOR_00894 or COCOR_05453 or COCOR_06320

13. CDP-diacylglycerol:sn-glycerol-3-phosphate 3-phosphatidyltransferase (MNXR1099_i), EC 2.7.8.5
   H(+) + CMP + 3-(3-sn-phosphatidyl)-sn-glycerol 1-phosphate ⇌ a CDP-diacylglycerol + sn-glycerol 3-phosphate(2-)  (intracellular)
   Genes: COCOR_00129 or COCOR_04830

14. CDP-diacylglycerol:phosphatidylglycerol 3-phosphatidyltransferase (MNXR59314_i), EC 2.7.8.-, 2.7.8.5
   H(+) + CMP + a cardiolipin ⇌ a CDP-diacylglycerol + sn-glycerol 3-phosphate(2-)  (intracellular)
   Genes: COCOR_00090 or COCOR_01252 or COCOR_07018

15. R07390 (MNXR56282_i), EC 2.7.8.-
   alditol + a cardiolipin ⇌ 2 sn-glycerol 3-phosphate(2-)  (intracellular)
   Genes: COCOR_00090 or COCOR_01252 or COCOR_07018

16. ATP:1,2-diacylglycerol 3-phosphotransferase (MNXR1417_i), EC 2.7.1.107
   H(+) + a 1,2-diacylglycerol-3-phosphate + ADP ⇌ ATP + 1,2-diacyl-sn-glycerol  (intracellular)
   Genes: COCOR_05248

17. 1,2-diacyl-sn-glycerol 3-phosphate phosphohydrolase (MNXR4097_i), EC 3.1.3.4, 3.1.3.81
   1,2-diacyl-sn-glycerol + phosphate ⇌ a 1,2-diacylglycerol-3-phosphate + H2O  (intracellular)
   Genes: COCOR_05248

18. CTP:1,2-diacyl-sn-glycerol 3-phosphotransferase (MNXR61271_i), EC 2.7.1.174
   H(+) + a 1,2-diacylglycerol-3-phosphate + CDP ⇌ 1,2-diacyl-sn-glycerol + CTP(3-)  (intracellular)
   Genes: COCOR_05248

Genes: COCOR_01339, COCOR_05165, COCOR_02898, COCOR_03074, COCOR_03963, COCOR_06071, COCOR_06552, COCOR_01357, COCOR_02623, COCOR_03032, COCOR_05546, COCOR_05248, COCOR_00894, COCOR_05453, COCOR_06320, COCOR_01244, COCOR_00125, COCOR_05283, COCOR_05534, COCOR_04280, COCOR_00129, COCOR_04830, COCOR_00090, COCOR_01252, COCOR_07018